One subsystem of bin_003 (David-Lee86/min-com-choc), a genome-scale metabolic model of an organism or community that the file does not name: 6 reactions and 8 genes.

reaction | equation | compartment | EC | gene rule | PMID
GTP 8,9-lyase (cyclic pyranopterin monophosphate-forming) | S-adenosyl-L-methionine + GTP + a reduced two electron carrier → (8S)-3',8-cyclo-7,8-dihydroguanosine 5'-triphosphate + L-methionine + 5'-deoxyadenosine + an oxidized electron carrier + H+ | cytosol | - | bin_003_contig10_89444_90508_- | -
RXN-17809 | (8S)-3',8-cyclo-7,8-dihydroguanosine 5'-triphosphate → cyclic pyranopterin phosphate + diphosphate | cytosol | - | bin_003_contig10_88423_88908_- | -
MPT synthase | cyclic pyranopterin phosphate + 2 a thiocarboxylated + H2O → molybdopterin + 2 a small subunit of molybdopterin synthase + 4 H+ | cytosol | - | bin_003_contig10_87730_88182_- | -
ATP:molybdopterin-synthase adenylyltransferase | a small subunit of molybdopterin synthase + ATP + H+ → a carboxy-adenylated + diphosphate | cytosol | - | bin_003_contig12_455411_456166_+ | -
Cnx5 (gene name) | a carboxy-adenylated + a [molybdopterin synthase sulfurtransferase]-S-sulfanyl-L-cysteine + a reduced two electron carrier → a thiocarboxylated + a [molybdopterin synthase sulfurtransferase]-L-cysteine + AMP + an oxidized electron carrier + H+ | cytosol | - | - | -
IscS | L-cysteine + a [molybdopterin synthase sulfurtransferase]-L-cysteine → L-alanine + a [molybdopterin synthase sulfurtransferase]-S-sulfanyl-L-cysteine | cytosol | - | (bin_003_contig1_101715_102884_+) or (bin_003_contig6_241410_242165_-) or (bin_003_contig12_38105_39328_-) or (bin_003_contig6_240961_241416_-) | -

Subsystem: molybdopterin biosynthesis